Cardiolipin Biosynthesis CL(i-13:0/i-19:0/a-21:0/i-15:0) (SMP0059260, PW060199)

Organism: Homo sapiens
Category: Disease

Description:
Cardiolipin (CL) is an important component of the inner mitochondrial membrane where it constitutes about 20% of the total lipid composition. It is essential for the optimal function of numerous enzymes that are involved in mitochondrial energy metabolism. (Wikipedia) Cardiolipin biosynthesis occurs mainly in the mitochondria, but there also exists an alternative synthesis route for CDP-diacylglycerol that takes place in the endoplasmic reticulum. This second route may supplement this pathway. All membrane-localized enzymes are coloured dark green in the image. First, dihydroxyacetone phosphate (or glycerone phosphate) from glycolysis is used by the cytosolic enzyme glycerol-3-phosphate dehydrogenase [NAD(+)] to synthesize sn-glycerol 3-phosphate. Second, the mitochondrial outer membrane enzyme glycerol-3-phosphate acyltransferase esterifies an acyl-group to the sn-1 position of sn-glycerol 3-phosphate to form 1-acyl-sn-glycerol 3-phosphate (lysophosphatidic acid or LPA). Third, the enzyme 1-acyl-sn-glycerol-3-phosphate acyltransferase converts LPA into phosphatidic acid (PA or 1,2-diacyl-sn-glycerol 3-phosphate) by esterifying an acyl-group to the sn-2 position of the glycerol backbone. PA is then transferred to the inner mitochondrial membrane to continue cardiolipin synthesis. Fourth, magnesium-dependent phosphatidate cytidylyltransferase catalyzes the conversion of PA into CDP-diacylglycerol. Fifth, CDP-diacylglycerol--glycerol-3-phosphate 3-phosphatidyltransferase synthesizes phosphatidylglycerophosphate (PGP). Sixth, phosphatidylglycerophosphatase and protein-tyrosine phosphatase dephosphorylates PGP to form phosphatidylglycerol (PG). Last, cardiolipin synthase catalyzes the synthesis of cardiolipin by transferring a phosphatidyl group from a second CDP-diacylglycerol to PG. It requires a divalent metal cation cofactor. Newly synthesized cardiolipins undergo remodeling, a process carried out by the enzyme tafazzin. A mutated tafazzin gene disrupts this post-synthetic remodeling and causes Barth syndrome (BTHS), an X-linked human disease (PMID: 16973164). BTHS patients seem to lack acyl specificity and consequently, many potential cardiolipin species can exist (PMID: 16226238).

Reactions:
1. NADH + Dihydroxyacetone phosphate + Hydrogen Ion => NAD + Glycerol 3-phosphate; enzyme: Glycerol-3-phosphate dehydrogenase [NAD(+)], cytoplasmic (GPD1)
2. Isotridecanoyl-CoA + Glycerol 3-phosphate => Coenzyme A + LPA(i-13:0/0:0); enzyme: Glycerol-3-phosphate acyltransferase 1, mitochondrial (GPAM)
3. LPA(i-13:0/0:0) + Isononadecanoyl-CoA => Coenzyme A + PA(i-13:0/i-19:0); enzyme: 1-acyl-sn-glycerol-3-phosphate acyltransferase epsilon (AGPAT5)
4. Cytidine triphosphate + PA(i-13:0/i-19:0) => CDP-DG(i-13:0/i-19:0) + Pyrophosphate; enzyme: Phosphatidate cytidylyltransferase 2 (CDS2); EC 2.7.7.41
5. CDP-DG(i-13:0/i-19:0) + Glycerol 3-phosphate => PGP(i-13:0/i-19:0) + Cytidine monophosphate; enzyme: CDP-diacylglycerol--glycerol-3-phosphate 3-phosphatidyltransferase, mitochondrial (PGS1); EC 2.7.8.5
6. PGP(i-13:0/i-19:0) + Water => PG(i-13:0/i-19:0) + Phosphate; enzyme: Phosphatidylglycerophosphatase and protein-tyrosine phosphatase 1 (PTPMT1)
7. PG(i-13:0/i-19:0) + CDP-DG(a-21:0/i-15:0) => Cytidine monophosphate + CL(i-13:0/i-19:0/a-21:0/i-15:0); enzyme: Cardiolipin synthase (CRLS1)

Linked pathways:
Glycolysis via Dihydroxyacetone phosphate

Proteins:
Phosphatidate cytidylyltransferase 2 (CDS2, O95674); Cardiolipin synthase (CRLS1, Q9UJA2); CDP-diacylglycerol--glycerol-3-phosphate 3-phosphatidyltransferase, mitochondrial (PGS1, Q32NB8); Glycerol-3-phosphate acyltransferase 1, mitochondrial (GPAM, Q9HCL2); Glycerol-3-phosphate dehydrogenase [NAD(+)], cytoplasmic (GPD1, P21695); Phosphatidylglycerophosphatase and protein-tyrosine phosphatase 1 (PTPMT1, Q8WUK0); 1-acyl-sn-glycerol-3-phosphate acyltransferase epsilon (AGPAT5, Q9NUQ2)

Metabolites:
CDP-DG(a-21:0/i-15:0); CDP-DG(i-13:0/i-19:0); CL(i-13:0/i-19:0/a-21:0/i-15:0); Coenzyme A; Cytidine monophosphate; Cytidine triphosphate; Dihydroxyacetone phosphate; Glycerol 3-phosphate; Hydrogen Ion; Isononadecanoyl-CoA; Isotridecanoyl-CoA; LPA(i-13:0/0:0); NAD; NADH; PA(i-13:0/i-19:0); PG(i-13:0/i-19:0); PGP(i-13:0/i-19:0); Phosphate; Pyrophosphate; Water

References:
PMID 16678169, PMID 21173190, PMID 22409430, PMID 18238778, PMID 16460752, PMID 24549054, PMID 7772607, PMID 14702039, PMID 17974005